AGORA2 Escherichia coli KTE126: Butanoate metabolism
Organism: Escherichia coli KTE126
10 reactions and 11 genes.

1. 2-hydroxyglutarate dehydrogenase (2HYDOGDH), EC 1.1.99.2
   2-Oxoglutarate + H+ + NADH <=> 2-hydroxyglutarate + NAD+  (cytosol)
   Genes: WP_001314099.1

2. (S)-3-Hydroxybutanoyl-coa[c] 3-epimerase (3HBCOAE), EC 5.1.2.3
   (S)-3-hydroxybutanoyl-CoA(4-) <=> (R)-3-hydroxybutanoyl-CoA(4-)  (cytosol)
   Genes: (A1YC_RS05915 or A1YC_RS01330) or (A1YC_RS05915 or A1YC_RS01330)
   MetaNetX MNXR6494

3. Acetyl-CoA:acetoacetyl-CoA transferase, reversible (ACACCTr), EC 2.8.3.8
   Acetoacetyl-CoA + Acetate <=> Acetoacetate + Acetyl-CoA  (cytosol)
   Genes: (A1YC_RS06480 or A1YC_RS09595) and (A1YC_RS06475 or A1YC_RS09595)
   MetaNetX MNXR340

4. (R)-3-Hydroxybutanoate:NAD+ oxidoreductase (BDH), EC 1.1.1.30
   (R)-3-hydroxybutyrate + NAD+ <=> Acetoacetate + H+ + NADH  (cytosol)
   Genes: A1YC_RS17105
   MetaNetX MNXR943

5. Acetyl-CoA:butyrate-CoA transferase, reversible (BUTCTr), EC 2.8.3.8
   Acetate + Butanoyl-CoA <=> Acetyl-CoA + Butyrate  (cytosol)
   Genes: (A1YC_RS06480 or A1YC_RS09595) and (A1YC_RS09595 or A1YC_RS06475)
   MetaNetX MNXR980

6. glutaryl-CoA dehydrogenase (GLUTCOADH2), EC 1.3.8.6
   FAD + glutaryl-CoA(5-) + H+ => crotonoyl-CoA(4-) + CO2 + FADH2  (cytosol)
   MetaNetX MNXR83034

7. acyl-CoA dehydrogenase (butanoyl-CoA) (ACOAD1), EC 1.3.8.1
   crotonoyl-CoA(4-) + H+ + NADH <=> Butanoyl-CoA + NAD+  (cytosol)
   Genes: A1YC_RS16245
   MetaNetX MNXR410

8. malate decarboxylating oxidoreductase (decarboxylating) (MALDDH), EC 1.1.1.83
   D-Malate + NAD+ => CO2 + NADH + Pyruvate  (cytosol)
   Genes: A1YC_RS0124415 and A1YC_RS0124415
   MetaNetX MNXR3382

9. succinate-semialdehyde dehydrogenase (NAD), reversible (SSALxr), EC 1.2.1.16, 1.2.1.24
   H2O + NAD+ + Succinic semialdehyde <=> 2 H+ + NADH + Succinate  (cytosol)
   Genes: A1YC_RS10230
   MetaNetX MNXR4909

10. succinate-semialdehyde dehydrogenase (NADP), reversible (SSALyr), EC 1.2.1.16
   H2O + NADP+ + Succinic semialdehyde <=> 2 H+ + NADPH + Succinate  (cytosol)
   Genes: A1YC_RS16645
   MetaNetX MNXR4910

Genes: WP_001314099.1, A1YC_RS05915, A1YC_RS01330, A1YC_RS06480, A1YC_RS09595, A1YC_RS06475, A1YC_RS16245, A1YC_RS17105, A1YC_RS0124415, A1YC_RS10230, A1YC_RS16645